The Consensus Genome-Scale Metabolic Model of Yeast (hongzhonglu/digital_cell_course): Cysteine and methionine metabolism
Organism: Saccharomyces cerevisiae S288C
23 reactions and 26 genes.

1. 5'-methylthioadenosine phosphorylase (r_0075), EC 2.4.2.28
   5'-S-methyl-5'-thioadenosine + phosphate → adenine + S-methyl-5-thio-alpha-D-ribose 1-phosphate  (cytoplasm)
   Genes: MEU1
   Evidence: PMID 14506228

2. 5-methylthioribose-1-phosphate isomerase (r_0087)
   S-methyl-5-thio-alpha-D-ribose 1-phosphate ⇌ S-methyl-5-thio-D-ribulose 1-phosphate  (cytoplasm)
   Genes: MRI1
   Evidence: PMID 14506228

3. 5-methylthio-5-deoxy-D-ribulose 1-phosphate dehydratase (r_0086)
   S-methyl-5-thio-D-ribulose 1-phosphate → 5-(methylsulfanyl)-2,3-dioxopentyl phosphate + H2O  (cytoplasm)
   Genes: MDE1
   Evidence: PMID 14506228
   Note: MetaNetX ID curated (PR #220)

4. 2,3-diketo-5-methylthio-1-phosphopentane degradation reaction (r_0013), EC 1.13.11.54, 3.1.3.77
   5-(methylsulfanyl)-2,3-dioxopentyl phosphate + 3 H2O → 4-methylthio-2-oxobutanoate + formate + 6 H+ + phosphate  (cytoplasm)
   Genes: UTR4 and ADI1
   Evidence: PMID 14506228

5. 2-keto-4-methylthiobutyrate transamination (r_0026)
   4-methylthio-2-oxobutanoate + L-glutamate → 2-oxoglutarate + L-methionine  (cytoplasm)
   Genes: BAT1 or BAT2 or ARO8 or ARO9
   Evidence: PMID 14506228

6. 2-aminobutanoate:2-oxoglutarate aminotransferase (r_4355), EC 2.6.1.42
   2-oxobutanoate + L-glutamate ⇌ 2-oxoglutarate + 2-aminobutanoate  (cytoplasm)
   Note: added after the Biolog update (PR #149); 2-aminobutanoate_N Source

7. methionine adenosyltransferase (r_0726), EC 2.5.1.6
   ATP + H2O + L-methionine → diphosphate + phosphate + S-adenosyl-L-methionine  (cytoplasm)
   Genes: SAM2 or SAM1
   Evidence: PMID 194884

8. homocysteine S-methyltransferase (r_0544), EC 2.1.1.10
   L-homocysteine + S-adenosyl-L-methionine → H+ + L-methionine + S-adenosyl-L-homocysteine  (cytoplasm)
   Genes: MHT1 or SAM4
   Evidence: PMID 11013242

9. N-Acyl-Aliphatic-L-Amino Acid Amidohydrolase (r_4397), EC 3.5.1.14
   H2O + N(alpha)-acetyl-L-methionine ⇌ acetate + L-methionine  (cytoplasm)
   Note: added after the Biolog update (PR #149); N(alpha)-acetyl-L-methionine_S Source

10. adenosylhomocysteinase (r_0144), EC 3.3.1.1
   H2O + S-adenosyl-L-homocysteine → adenosine + L-homocysteine  (cytoplasm)
   Genes: SAH1
   Evidence: PMID 15556636

11. 5-methyltetrahydropteroyltriglutamate-homocysteine S-methyltransferase (r_0085), EC 2.1.1.14
   5-methyltetrahydropteroyltri-L-glutamic acid + L-homocysteine → L-methionine + tetrahydropteroyltri-L-glutamic acid  (cytoplasm)
   Genes: MET6
   Evidence: PMID 3542720

12. methionine synthase (r_0727), EC 2.1.1.14
   5-methyltetrahydrofolate + L-homocysteine → L-methionine + THF  (cytoplasm)
   Genes: MET6
   Evidence: PMID 16083849
   Note: model.S(601,584) curated (PR #222)

13. O4-succinyl-L-homoserine:hydrogen sulfide S-(3-amino-3-carboxypropyl)transferase; O-succinyl-L-homoserine succinate-lyase (adding hydrogen sulfide) (r_4484), EC 2.5.1.-, 2.5.1.48
   hydrogen sulfide + O-succinyl-L-homoserine ⇌ L-homocysteine + succinate  (cytoplasm)
   Genes: STR2 or HSU1 or YML082W
   Note: added after the Biolog update (PR #149); rhea:27826;L-methionine_N Source

14. O-succinylhomoserine lyase (L-cysteine) (r_0815), EC 4.4.1.1
   L-cysteine + O-succinyl-L-homoserine ⇌ H+ + L-cystathionine + succinate  (cytoplasm)
   Genes: HSU1 or YML082W or CYS3
   Evidence: PMID 8511969

15. cystathionine g-lyase (r_0310), EC 4.4.1.1
   H2O + L-cystathionine → 2-oxobutanoate + ammonium + L-cysteine  (cytoplasm)
   Genes: CYS3
   Evidence: PMID 1577698

16. Amino-Acid N-Acetyltransferase (r_4380)
   CoA + H+ + N-acetyl-L-cysteine ⇌ acetyl-CoA + L-cysteine  (cytoplasm)
   Note: added after the Biolog update (PR #149); bigg:RE2223M;N-acetyl-L-cysteine_S Source

17. homoserine O-trans-acetylase (r_0549), EC 2.3.1.31
   acetyl-CoA + L-homoserine → CoA + O-acetyl-L-homoserine  (cytoplasm)
   Genes: MET2
   Evidence: PMID 16232856

18. O-acetylhomoserine (thiol)-lyase (r_0813), EC 2.5.1.47, 2.5.1.49
   hydrogen sulfide + O-acetyl-L-homoserine → acetate + L-homocysteine  (cytoplasm)
   Genes: MET17
   Evidence: PMID 15042590
   Note: model.S(601,655) curated (PR #222)

19. serine O-acetyltransferase (r_0992)
   acetyl-CoA + L-serine → CoA + O-acetyl-L-serine  (cytoplasm)
   Genes: ARD1 and NAT1 and NAT5
   Evidence: PMID 8335636

20. O-Succinyl-L-homoserine succinate-lyase (deaminating; 2-oxobutanoate-forming) (r_4274), EC 2.5.1.48
   H2O + O-succinyl-L-homoserine → 2-oxobutanoate + ammonium + H+ + succinate  (cytoplasm)
   Genes: HSU1 or YML082W
   Note: added after new annotation (PR #142) | rxnDirection curated (PR #227)

21. Iron sulfur cluster assembly protein 2, mitochondrial (Iron sulfur cluster scaffold protein 2) (r_4325)
   S-sulfanyl-[L-cysteine desulfurase] + [disordered-form [Fe-S] cluster scaffold protein] → S-sulfanyl-[cysteine desulfurase]-[disordered-form scaffold protein] complex  (mitochondrion)
   Genes: ISU2 or ISU1
   Note: added after new annotation (PR #142)

22. 3-Sulfino-L-alanine 4-carboxy-lyase (r_4374), EC 3.13.1.-
   H2O + 3-sulfino-L-alanine → H+ + L-alanine + sulphite  (cytoplasm)
   Note: added after the Biolog update (PR #149); rhea:28278;3-sulfino-L-alanine_S Source | model.S(601,3735) curated (PR #222)

23. L-cysteate bisulfite-lyase (deaminating) (r_4411), EC 4.4.1.25
   H2O + L-cysteate → ammonium + H+ + pyruvate + sulphite  (cytoplasm)
   Note: added after the Biolog update (PR #149); rhea:13441;L-cysteate_S Source | model.S(601,3772) curated (PR #222)